665949.0 (lanl/friendlyNets): Lysine biosynthesis
Organism: Tannerella sp. 6_1_58FAA_CT1
14 reactions and 9 genes.
The model file names no subsystems; reactions are grouped by the subsystem or pathway that their identifiers have in BiGG, VMH, KEGG or MetaCyc, so a group may be only a fragment of its pathway.

reaction | equation | compartment | EC | gene rule | PMID
rxn40037_c0: L-aspartate-4-semialdehyde hydro-lyase [adding pyruvate and cyclizing; (2S,4S)-4-hydroxy-2,3,4,5-tetrahydrodipicolinate-forming] | Pyruvate + L-Aspartate4-semialdehyde <=> (2S,4S)-4-Hydroxy-2,3,4,5-tetrahydrodipicolinate + H2O + H+ | cytosol | 4.3.3.7 | EHL88919.1 | -
rxn39452_c0: 2,3,4,5-tetrahydrodipicolinate:NADP+ 4-oxidoreductase | H2O + NADP + tetrahydrodipicolinate <=> NADPH + H+ + (2S,4S)-4-Hydroxy-2,3,4,5-tetrahydrodipicolinate | cytosol | - | EHL84399.1 | -
rxn39451_c0: 2,3,4,5-tetrahydrodipicolinate:NAD+ 4-oxidoreductase | H2O + NAD + tetrahydrodipicolinate <=> NADH + H+ + (2S,4S)-4-Hydroxy-2,3,4,5-tetrahydrodipicolinate | cytosol | 1.17.1.8 | EHL84399.1 | -
rxn01974_c0: LL-2,6-Diaminoheptanedioate 2-epimerase | LL-2,6-Diaminopimelate <=> meso-2,6-Diaminopimelate | cytosol | 5.1.1.7 | EHL87483.1 | -
rxn02011_c0: UDP-N-acetylmuramoyl-L-alanyl-D-glutamate:(L)-meso-2,6-diaminoheptanedioate gamma-ligase (ADP-forming) | UDP-N-acetylmuramoyl-L-alanyl-D-glutamate + ATP + meso-2,6-Diaminopimelate => UDP-N-acetylmuramoyl-L-alanyl-D-gamma-glutamyl-meso-2-6-diaminopimelate + ADP + Phosphate + H+ | cytosol | 6.3.2.13 | EHL85231.1 | -
rxn03164_c0: UDP-N-acetylmuramoyl-L-alanyl-D-glutamyl-meso-2,6-diaminoheptanedioate:D-alanyl-D-alanine ligase(ADP-forming) | ATP + Ala-Ala + UDP-N-acetylmuramoyl-L-alanyl-D-gamma-glutamyl-meso-2-6-diaminopimelate => ADP + Phosphate + H+ + UDP-N-acetylmuramoyl-L-alanyl-D-glutamyl-6-carboxy-L-lysyl-D-alanyl- D-alanine | cytosol | 6.3.2.10, 6.3.2.15 | EHL82977.1 or EHL82027.1 | -
rxn01991_c0: meso-2,6-diaminoheptanedioate:NADP+ oxidoreductase (deaminating) | H2O + NADP + meso-2,6-Diaminopimelate <=> L-2-Amino-6-oxopimelate + NADPH + NH3 + H+ | cytosol | 1.4.1.16 | EHL87991.1 | -
rxn03012_c0: rxn03012 | L-2-Amino-6-oxopimelate => H2O + H+ + tetrahydrodipicolinate | cytosol | 3.5.99.- | - | -
rxn02929_c0: 2,3,4,5-Tetrahydrodipicolinate:NADP+ oxidoreductase | NADP + tetrahydrodipicolinate <=> NADPH + H+ + Dihydrodipicolinate | cytosol | 1.3.1.26 | EHL84399.1 | -
rxn03030_c0: Acetyl-CoA:L-2,3,4,5-tetrahydrodipicolinate N2-acetyltransferase | H2O + Acetyl-CoA + tetrahydrodipicolinate => CoA + L-2-Acetamido-6-oxopimelate | cytosol | 2.3.1.89 | - | -
rxn03086_c0: Acetyl-L,L-diaminopimelate aminotransferase | L-2-Acetamido-6-oxopimelate + L-Glutamate => N-acetyl-LL-2,6-diaminopimelate + 2-Oxoglutarate | cytosol | 2.6.1.- | - | -
rxn07441_c0: LL-2,6-diaminoheptanedioate:2-oxoglutarate aminotransferase | 2-Oxoglutarate + LL-2,6-Diaminopimelate => tetrahydrodipicolinate + H2O + L-Glutamate + H+ | cytosol | 2.6.1.83 | EHL87482.1 | -
rxn01972_c0: N6-Acetyl-LL-2,6-diaminoheptanedioate amidohydrolase | H2O + N-acetyl-LL-2,6-diaminopimelate => Acetate + LL-2,6-Diaminopimelate | cytosol | 3.5.1.47 | - | -
rxn00313_c0: meso-2,6-diaminoheptanedioate carboxy-lyase (L-lysine-forming) | H+ + meso-2,6-Diaminopimelate => CO2 + L-Lysine | cytosol | 4.1.1.20 | EHL88241.1 | -

Genes: EHL87483.1, EHL85231.1, EHL87991.1, EHL88241.1, EHL87482.1, EHL82977.1, EHL82027.1, EHL84399.1, EHL88919.1